ascorbate recycling (cytosolic) in an organism or community that the file does not name
Subsystem of UTI89 (AuReMe/MeneVal), a genome-scale metabolic model of an organism or community that the file does not name. It holds 3 reactions and 1 gene.

1. glutaredoxin 1
   dehydroascorbate + 2 glutathione => L-ascorbate + glutathione disulfide  (cytosol)
   Genes: UTI89_C0852

2. ascorbate oxidase
   an oxidized unknown electron carrier + 2 L-ascorbate + 2 H+ => a reduced unknown two electron carrier + 2 monodehydroascorbate radical  (cytosol)

3. rxn02280
   2 monodehydroascorbate radical => L-ascorbate + dehydroascorbate + 2 H+  (cytosol)